Purine metabolism in an organism or community that the file does not name
Subsystem of NausubeliERTm2 (maureencarey/paradigm), a genome-scale metabolic model of an organism or community that the file does not name. It holds 3 reactions and 2 genes.
The model file names no subsystems; reactions are grouped by the subsystem or pathway that their identifiers have in BiGG, VMH, KEGG or MetaCyc, so a group may be only a fragment of its pathway.

reaction | equation | compartment | EC | gene rule | PMID
Nucleoside diphosphate kinase  ATPIDP | ATP + IDP => ADP + ITP | cytosol | 2.7.4.6 | NERG_01480-t26_1-p1 | -
DGTP:pyruvate 2-O-phosphotransferase, cytosol | DGDP + H+ + Phosphoenolpyruvate => DGTP + Pyruvate | cytosol | 2.7.1.40 | NERG_00692-t26_1-p1 | -
DATP:pyruvate O2-phosphotransferase Purine metabolism EC:2.7.1.40 | DADP + H+ + Phosphoenolpyruvate => DATP + Pyruvate | cytosol | 2.7.1.40 | - | -

Genes: NERG_01480-t26_1-p1, NERG_00692-t26_1-p1